A KEGG organism pathway
Organism: Varanus komodoensis (Komodo dragon) (Eukaryotes > Animals > Reptiles > Squamata) (part 3 of 14)
The steps and any description are KEGG's general ones. This genome's genes are matched to them by orthology.

Reaction sequence 15:
1. (GlcNAc)3 (Man)5 (Asn)1 <=> (GlcNAc)3 (Man)3 (Asn)1. G00013 + 2 H2O <=> G00014 + 2 alpha-D-Mannose (R05984, EC 3.2.1.114). Catalysed by alpha-mannosidase II: MAN2A2 (123030714), MAN2A1 (123031172).
2. (GlcNAc)3 (Man)3 (Asn)1 <=> (GlcNAc)4 (Man)3 (Asn)1. UDP-N-acetyl-D-glucosamine + G00014 <=> UDP + G00015 (R05985, EC 2.4.1.143). Catalysed by alpha-1,6-mannosyl-glycoprotein beta-1,2-N-acetylglucosaminyltransferase: MGAT2 (123026538).
3. (GlcNAc)4 (Man)3 (Asn)1 <=> (GlcNAc)5 (Man)3 (Asn)1. UDP-N-acetyl-D-glucosamine + G00015 <=> UDP + G00019 (R05986, EC 2.4.1.144). Catalysed by beta-1,4-mannosyl-glycoprotein beta-1,4-N-acetylglucosaminyltransferase: MGAT3 (123036440).
4. From the product of step 2: (GlcNAc)4 (Man)3 (Asn)1 <=> (GlcNAc)5 (Man)3 (Asn)1. UDP-N-acetyl-D-glucosamine + G00015 <=> UDP + G00020 (R05987, EC 2.4.1.145). Catalysed by alpha-1,3-mannosylglycoprotein beta-1,4-N-acetylglucosaminyltransferase A/B: MGAT4D (123023720), MGAT4A (123025074), MGAT4B (123035855).
5. (GlcNAc)5 (Man)3 (Asn)1 <=> (GlcNAc)6 (Man)3 (Asn)1. UDP-N-acetyl-D-glucosamine + G00020 <=> UDP + G00021 (R05991, EC 2.4.1.155). Catalysed by alpha-1,3(6)-mannosylglycoprotein beta-1,6-N-acetyl-glucosaminyltransferase: MGAT5 (123027373); mannosyl alpha-1,6-glycoprotein beta-1,6-N-acetyl-glucosaminyltransferase, isozyme B: MGAT5B (123035550).
6. (GlcNAc)6 (Man)3 (Asn)1 <=> (GlcNAc)7 (Man)3 (Asn)1. UDP-N-acetyl-D-glucosamine + G00021 <=> UDP + G00022 (R05992, EC 2.4.1.201). Catalysed by alpha-1,3-mannosylglycoprotein beta-1,4-N-acetylglucosaminyltransferase C: 123021414, 123031944, MGAT4C (123036175).
7. From the product of step 2: (GlcNAc)4 (Man)3 (Asn)1 <=> Core fucose. GDP-L-fucose + G00015 <=> GDP + Core fucose (R05988, EC 2.4.1.68). Catalysed by glycoprotein 6-alpha-L-fucosyltransferase: FUT8 (123026514).
8. Core fucose <=> (Gal)2 (GlcNAc)4 (LFuc)1 (Man)3 (Asn)1. 2 UDP-D-galactose + Core fucose <=> 2 UDP + G00017 (R05989, EC 2.4.1.38). Catalysed by beta-1,4-galactosyltransferase 1: B4GALT1 (123017487); beta-1,4-galactosyltransferase 2: B4GALT2 (123029475); beta-1,4-galactosyltransferase 3: 123025816, 123029122, B4GALT3 (123032582).
9. (Gal)2 (GlcNAc)4 (LFuc)1 (Man)3 (Asn)1 <=> DS 3. 2 CMP-N-acetylneuraminate + G00017 <=> 2 CMP + DS 3 (R05990, EC 2.4.3.1). Catalysed by beta-galactoside alpha-2,6-sialyltransferase (sialyltransferase 1): ST6GAL1 (123024715).

Reaction sequence 16:
1. AMP <=> IMP. AMP + H2O <=> IMP + Ammonia (R00181, EC 3.5.4.6). Catalysed by AMP deaminase: AMPD3 (123021117), AMPD2 (123029915), AMPD1 (123032066).
2. IMP <=> Inosine. IMP + H2O <=> Inosine + Orthophosphate (R01126, EC 3.1.3.5). Catalysed by 5'-nucleotidase: 123016809, NT5C1A (123017839), 123021402, NT5M (123025139), NT5C2 (123027254), 123030882, NT5C (123035544); 5'-nucleotidase: NT5E (123019018).
3. From the substrate of step 1: AMP <=> Adenosine. AMP + H2O <=> Adenosine + Orthophosphate (R00183, EC 3.1.3.5). Catalysed by 5'-nucleotidase: 123016809, NT5C1A, 123021402, NT5M, NT5C2, 123030882, NT5C; 5'-nucleotidase: NT5E.
4. Adenosine <=> Inosine. Adenosine + H2O <=> Inosine + Ammonia (R01560, EC 3.5.4.4). Catalysed by adenosine deaminase: ADA (123028459); purine-nucleoside/S-methyl-5'-thioadenosine phosphorylase / adenosine deaminase: LACC1; adenosine deaminase CECR1: ADA2 (123016536).
5. Inosine <=> Hypoxanthine. Inosine + Orthophosphate <=> Hypoxanthine + alpha-D-Ribose 1-phosphate (R01863, EC 2.4.2.1). Catalysed by purine-nucleoside phosphorylase: PNP (123019491), 123036198; purine-nucleoside/S-methyl-5'-thioadenosine phosphorylase / adenosine deaminase: LACC1.
6. Hypoxanthine <=> Xanthine. Hypoxanthine + NAD+ + H2O <=> Xanthine + NADH + H+ (R01768, EC 1.17.1.4). Catalysed by xanthine dehydrogenase/oxidase: XDH (123026876). Alternatively: Hypoxanthine + Oxygen + H2O <=> Xanthine + Hydrogen peroxide (R01769, EC 1.17.3.2). Catalysed by xanthine dehydrogenase/oxidase: XDH.
7. Xanthine <=> Urate. Xanthine + NAD+ + H2O <=> Urate + NADH + H+ (R02103, EC 1.17.1.4). Catalysed by xanthine dehydrogenase/oxidase: XDH. Alternatively: Xanthine + H2O + Oxygen <=> Urate + Hydrogen peroxide (R02107, EC 1.17.3.2). Catalysed by xanthine dehydrogenase/oxidase: XDH.

Reaction sequence 17:
1. ADP <=> dADP. dADP + Thioredoxin disulfide + H2O <=> Thioredoxin + ADP (R02017, EC 1.17.4.1). Catalysed by ribonucleoside-diphosphate reductase subunit M1: RRM1 (123017342); ribonucleoside-diphosphate reductase subunit M2: RRM2 (123017693), RRM2B (123019149).
2. dADP <=> dATP. ATP + dADP <=> ADP + dATP (R01137, EC 2.7.4.6). Catalysed by nucleoside-diphosphate kinase: 123018135, NME1 (123018136), 123023709, NME4 (123025042), NME3 (123025228), NME7 (123029061); adenylate/nucleoside-diphosphate kinase: AK9 (123032953).
3. New starting compound: GDP <=> dGDP. dGDP + Thioredoxin disulfide + H2O <=> GDP + Thioredoxin (R02019, EC 1.17.4.1). Catalysed by ribonucleoside-diphosphate reductase subunit M1: RRM1; ribonucleoside-diphosphate reductase subunit M2: RRM2, RRM2B.
4. dGDP <=> dGTP. ATP + dGDP <=> ADP + dGTP (R01857, EC 2.7.4.6). Catalysed by nucleoside-diphosphate kinase: 123018135, NME1, 123023709, NME4, NME3, NME7; adenylate/nucleoside-diphosphate kinase: AK9.
5. New starting compound: CDP <=> dCDP. dCDP + Thioredoxin disulfide + H2O <=> Thioredoxin + CDP (R02024, EC 1.17.4.1). Catalysed by ribonucleoside-diphosphate reductase subunit M1: RRM1; ribonucleoside-diphosphate reductase subunit M2: RRM2, RRM2B.
6. dCDP <=> dCTP. ATP + dCDP <=> ADP + dCTP (R02326, EC 2.7.4.6). Catalysed by nucleoside-diphosphate kinase: 123018135, NME1, 123023709, NME4, NME3, NME7; adenylate/nucleoside-diphosphate kinase: AK9.
7. New starting compound: UDP <=> dUDP. dUDP + Thioredoxin disulfide + H2O <=> Thioredoxin + UDP (R02018, EC 1.17.4.1). Catalysed by ribonucleoside-diphosphate reductase subunit M1: RRM1; ribonucleoside-diphosphate reductase subunit M2: RRM2, RRM2B.
8. dUDP <=> dUTP. ATP + dUDP <=> ADP + dUTP (R02331, EC 2.7.4.6). Catalysed by nucleoside-diphosphate kinase: 123018135, NME1, 123023709, NME4, NME3, NME7; adenylate/nucleoside-diphosphate kinase: AK9.

Reaction sequence 18 (genes listed for only part of it):
1. UDP-glucose <=> UDP-glucuronate. UDP-glucose + H2O + 2 NAD+ <=> UDP-glucuronate + 2 NADH + 2 H+ (R00286, EC 1.1.1.22). Catalysed by UDPglucose 6-dehydrogenase: UGDH (123017230).
2. UDP-glucuronate <=> beta-D-Glucuronoside. UDP-glucuronate + ROH <=> UDP + beta-D-Glucuronoside (R01383, EC 2.4.1.17). Catalysed by glucuronosyltransferase: 123024275.
3. beta-D-Glucuronoside <=> D-Glucuronate. H2O + beta-D-Glucuronoside <=> D-Glucuronate + Alcohol (R01478, EC 3.2.1.31). Catalysed by beta-glucuronidase: GUSB (123036704); klotho: KL (123029164).
4. D-Glucuronate <=> L-Gulonate. L-Gulonate + NADP+ <=> D-Glucuronate + NADPH + H+ (R01481, EC 1.1.1.2). Catalysed by alcohol dehydrogenase (NADP+): AKR1A1 (123029337).
5. L-Gulonate <=> 3-Dehydro-L-gulonate. L-Gulonate + NAD+ <=> 3-Dehydro-L-gulonate + NADH + H+ (R02640, EC 1.1.1.45). Catalysed by L-gulonate 3-dehydrogenase: CRYL1 (123029093).
6. 3-Dehydro-L-gulonate <=> L-Xylulose. Reaction R01905. No gene is listed for this step.
7. L-Xylulose <=> Xylitol. Xylitol + NADP+ <=> L-Xylulose + NADPH + H+ (R01904, EC 1.1.1.10). Catalysed by L-xylulose reductase: DCXR (123018123).
8. Xylitol <=> D-Xylulose. Xylitol + NAD+ <=> D-Xylulose + NADH + H+ (R01896, EC 1.1.1.14). Catalysed by L-iditol 2-dehydrogenase: SORD (123033798).
9. D-Xylulose <=> D-Xylulose 5-phosphate. ATP + D-Xylulose <=> ADP + D-Xylulose 5-phosphate (R01639, EC 2.7.1.17). Catalysed by xylulokinase: XYLB (123020884).

Reaction sequence 19 (genes listed for only part of it):
1. Heparan sulfate <=> (GlcA)2 (GlcN)1 (GlcNAc)1 (LIdoA)1 (S)4. Heparan sulfate + H2O <=> Heparan sulfate + G13034 (R07811, EC 3.2.1.166, 3.2.1.-). Catalysed by heparanase: HPSE (123022631); heparanase 2: HPSE2 (123033500).
2. (GlcA)2 (GlcN)1 (GlcNAc)1 (LIdoA)1 (S)4 <=> (GlcA)2 (GlcN)1 (GlcNAc)1 (LIdoA)1 (S)3. G13034 + H2O <=> G13035 + Sulfate (R07812, EC 3.1.6.13). Catalysed by iduronate 2-sulfatase: IDS (123022088).
3. (GlcA)2 (GlcN)1 (GlcNAc)1 (LIdoA)1 (S)3 <=> (GlcA)2 (GlcN)1 (GlcNAc)1 (S)3. G13035 + H2O <=> G13036 + L-Iduronic acid (R07813, EC 3.2.1.76). Catalysed by L-iduronidase: IDUA (123030240).
4. (GlcA)2 (GlcN)1 (GlcNAc)1 (S)3 <=> (GlcA)2 (GlcN)1 (GlcNAc)1 (S)2. G13036 + H2O <=> G13037 + Sulfate (R07814, EC 3.10.1.1). Catalysed by N-sulfoglucosamine sulfohydrolase: SGSH (123036910).
5. (GlcA)2 (GlcN)1 (GlcNAc)1 (S)2 <=> (GlcA)2 (GlcNAc)2 (S)2. Acetyl-CoA + G13037 <=> CoA + G13038 (R07815, EC 2.3.1.78). Catalysed by heparan-alpha-glucosaminide N-acetyltransferase: HGSNAT (123031847).
6. (GlcA)2 (GlcNAc)2 (S)2 <=> (GlcA)2 (GlcNAc)1 (S)2. G13038 + H2O <=> G13039 + N-Acetyl-D-glucosamine (R07816, EC 3.2.1.50). Catalysed by alpha-N-acetylglucosaminidase: NAGLU (123030670).
7. (GlcA)2 (GlcNAc)1 (S)2 <=> (GlcA)2 (GlcNAc)1 (S)1. Reaction R07817. No gene is listed for this step.
8. (GlcA)2 (GlcNAc)1 (S)1 <=> (GlcA)1 (GlcNAc)1 (S)1. G13040 + H2O <=> G09660 + D-Glucuronate (R07818, EC 3.2.1.31). Catalysed by beta-glucuronidase: GUSB.
9. (GlcA)1 (GlcNAc)1 (S)1 <=> (GlcA)1 (GlcNAc)1. G09660 + H2O <=> G02632 + Sulfate (R07819, EC 3.1.6.14). Catalysed by N-acetylglucosamine-6-sulfatase: GNS (123019814), 123027101.

Reaction sequence 20:
1. (6Z,9Z,12Z,15Z,18Z,21Z)-Tetracosahexaenoyl-CoA => (2E,6Z,9Z,12Z,15Z,18Z,21Z)-Tetracosaheptaenoyl-CoA. (6Z,9Z,12Z,15Z,18Z,21Z)-Tetracosahexaenoyl-CoA + Oxygen <=> (2E,6Z,9Z,12Z,15Z,18Z,21Z)-Tetracosaheptaenoyl-CoA + Hydrogen peroxide (R07934, EC 1.3.3.6). Catalysed by acyl-CoA oxidase: ACOX3, ACOX1.
2. (2E,6Z,9Z,12Z,15Z,18Z,21Z)-Tetracosaheptaenoyl-CoA => (3R,6Z,9Z,12Z,15Z,18Z,21Z)-3-Hydroxytetracosahexaenoyl-CoA. (3R,6Z,9Z,12Z,15Z,18Z,21Z)-3-Hydroxytetracosahexaenoyl-CoA <=> (2E,6Z,9Z,12Z,15Z,18Z,21Z)-Tetracosaheptaenoyl-CoA + H2O (R07935, EC 4.2.1.119). Catalysed by (3R)-3-hydroxyacyl-CoA dehydrogenase / 3a,7a,12a-trihydroxy-5b-cholest-24-enoyl-CoA hydratase / enoyl-CoA hydratase 2: HSD17B4 (123031365).
3. (3R,6Z,9Z,12Z,15Z,18Z,21Z)-3-Hydroxytetracosahexaenoyl-CoA => (6Z,9Z,12Z,15Z,18Z,21Z)-3-Oxotetracosahexaenoyl-CoA. (3R,6Z,9Z,12Z,15Z,18Z,21Z)-3-Hydroxytetracosahexaenoyl-CoA + NAD+ <=> (6Z,9Z,12Z,15Z,18Z,21Z)-3-Oxotetracosahexaenoyl-CoA + NADH + H+ (R07936, EC 1.1.1.-). Catalysed by (3R)-3-hydroxyacyl-CoA dehydrogenase / 3a,7a,12a-trihydroxy-5b-cholest-24-enoyl-CoA hydratase / enoyl-CoA hydratase 2: HSD17B4.
4. (6Z,9Z,12Z,15Z,18Z,21Z)-3-Oxotetracosahexaenoyl-CoA => (4Z,7Z,10Z,13Z,16Z,19Z)-Docosahexaenoyl-CoA. (4Z,7Z,10Z,13Z,16Z,19Z)-Docosahexaenoyl-CoA + Acetyl-CoA <=> CoA + (6Z,9Z,12Z,15Z,18Z,21Z)-3-Oxotetracosahexaenoyl-CoA (R07937, EC 2.3.1.16, 2.3.1.176). Catalysed by acetyl-CoA acyltransferase 1: ACAA1; sterol carrier protein 2: SCP2 (123023422).
5. New starting compound: (6Z,9Z,12Z,15Z,18Z)-Tetracosapentaenoyl-CoA => (2E,6Z,9Z,12Z,15Z,18Z)-Tetracosahexaenoyl-CoA. (6Z,9Z,12Z,15Z,18Z)-Tetracosapentaenoyl-CoA + Oxygen <=> (2E,6Z,9Z,12Z,15Z,18Z)-Tetracosahexaenoyl-CoA + Hydrogen peroxide (R07950, EC 1.3.3.6). Catalysed by acyl-CoA oxidase: ACOX3, ACOX1.
6. (2E,6Z,9Z,12Z,15Z,18Z)-Tetracosahexaenoyl-CoA => (3R,6Z,9Z,12Z,15Z,18Z)-3-Hydroxytetracosapentaenoyl-CoA. (3R,6Z,9Z,12Z,15Z,18Z)-3-Hydroxytetracosapentaenoyl-CoA <=> (2E,6Z,9Z,12Z,15Z,18Z)-Tetracosahexaenoyl-CoA + H2O (R07951, EC 4.2.1.119). Catalysed by (3R)-3-hydroxyacyl-CoA dehydrogenase / 3a,7a,12a-trihydroxy-5b-cholest-24-enoyl-CoA hydratase / enoyl-CoA hydratase 2: HSD17B4.
7. (3R,6Z,9Z,12Z,15Z,18Z)-3-Hydroxytetracosapentaenoyl-CoA => (6Z,9Z,12Z,15Z,18Z)-3-Oxotetracosapentaenoyl-CoA. (3R,6Z,9Z,12Z,15Z,18Z)-3-Hydroxytetracosapentaenoyl-CoA + NAD+ <=> (6Z,9Z,12Z,15Z,18Z)-3-Oxotetracosapentaenoyl-CoA + NADH + H+ (R07952, EC 1.1.1.-). Catalysed by (3R)-3-hydroxyacyl-CoA dehydrogenase / 3a,7a,12a-trihydroxy-5b-cholest-24-enoyl-CoA hydratase / enoyl-CoA hydratase 2: HSD17B4.
8. (6Z,9Z,12Z,15Z,18Z)-3-Oxotetracosapentaenoyl-CoA => (4Z,7Z,10Z,13Z,16Z)-Docosapentaenoyl-CoA. (4Z,7Z,10Z,13Z,16Z)-Docosapentaenoyl-CoA + Acetyl-CoA <=> CoA + (6Z,9Z,12Z,15Z,18Z)-3-Oxotetracosapentaenoyl-CoA (R07953, EC 2.3.1.16, 2.3.1.176). Catalysed by acetyl-CoA acyltransferase 1: ACAA1; sterol carrier protein 2: SCP2.

Reaction sequence 21:
1. Glycine <=> 5-Aminolevulinate. Succinyl-CoA + Glycine <=> 5-Aminolevulinate + CoA + CO2 (R00830, EC 2.3.1.37). Catalysed by 5-aminolevulinate synthase: ALAS2 (123029996), ALAS1 (123034228).
2. 5-Aminolevulinate <=> Porphobilinogen. 2 5-Aminolevulinate <=> Porphobilinogen + 2 H2O (R00036, EC 4.2.1.24). Catalysed by porphobilinogen synthase: ALAD (123028344).
3. Porphobilinogen <=> Hydroxymethylbilane. 4 Porphobilinogen + H2O <=> Hydroxymethylbilane + 4 Ammonia (R00084, EC 2.5.1.61). Catalysed by hydroxymethylbilane synthase: HMBS (123036866).
4. Hydroxymethylbilane <=> Uroporphyrinogen III. Hydroxymethylbilane <=> Uroporphyrinogen III + H2O (R03165, EC 4.2.1.75). Catalysed by uroporphyrinogen-III synthase: UROS (123031104).
5. Uroporphyrinogen III <=> Coproporphyrinogen III. Uroporphyrinogen III <=> Coproporphyrinogen III + 4 CO2 (R03197, EC 4.1.1.37). Catalysed by uroporphyrinogen decarboxylase: UROD (123029232).
6. Coproporphyrinogen III <=> Protoporphyrinogen IX. Coproporphyrinogen III + Oxygen <=> Protoporphyrinogen IX + 2 CO2 + 2 H2O (R03220, EC 1.3.3.3). Catalysed by coproporphyrinogen III oxidase: CPOX (123029244).
7. Protoporphyrinogen IX <=> Protoporphyrin. Protoporphyrinogen IX + 3 Oxygen <=> Protoporphyrin + 3 Hydrogen peroxide (R03222, EC 1.3.3.4). Catalysed by protoporphyrinogen/coproporphyrinogen III oxidase: PPOX (123032580).
8. Protoporphyrin <=> Heme. Protoporphyrin + Fe2+ <=> Heme + 2 H+ (R00310, EC 4.98.1.1). Catalysed by protoporphyrin/coproporphyrin ferrochelatase: FECH (123024027).

Reaction sequence 22:
1. (25S)-3alpha,7alpha,12alpha-Trihydroxy-5beta-cholestan-26-oyl-CoA <=> (24E)-3alpha,7alpha,12alpha-Trihydroxy-5beta-cholest-24-enoyl-CoA. (25S)-3alpha,7alpha,12alpha-Trihydroxy-5beta-cholestan-26-oyl-CoA + Acceptor <=> (24E)-3alpha,7alpha,12alpha-Trihydroxy-5beta-cholest-24-enoyl-CoA + Reduced acceptor (R08735, EC 1.17.99.3). Catalysed by 3alpha,7alpha,12alpha-trihydroxy-5beta-cholestanoyl-CoA 24-hydroxylase: ACOX2 (123034601).
2. (24E)-3alpha,7alpha,12alpha-Trihydroxy-5beta-cholest-24-enoyl-CoA <=> (24R,25R)-3alpha,7alpha,12alpha,24-Tetrahydroxy-5beta-cholestanoyl-CoA. (24R,25R)-3alpha,7alpha,12alpha,24-Tetrahydroxy-5beta-cholestanoyl-CoA <=> (24E)-3alpha,7alpha,12alpha-Trihydroxy-5beta-cholest-24-enoyl-CoA + H2O (R04813, EC 4.2.1.107). Catalysed by (3R)-3-hydroxyacyl-CoA dehydrogenase / 3a,7a,12a-trihydroxy-5b-cholest-24-enoyl-CoA hydratase / enoyl-CoA hydratase 2: HSD17B4.
3. (24R,25R)-3alpha,7alpha,12alpha,24-Tetrahydroxy-5beta-cholestanoyl-CoA <=> 3alpha,7alpha,12alpha-Trihydroxy-5beta-24-oxocholestanoyl-CoA. (24R,25R)-3alpha,7alpha,12alpha,24-Tetrahydroxy-5beta-cholestanoyl-CoA + NAD+ <=> 3alpha,7alpha,12alpha-Trihydroxy-5beta-24-oxocholestanoyl-CoA + NADH + H+ (R04812, EC 1.1.1.-). Catalysed by (3R)-3-hydroxyacyl-CoA dehydrogenase / 3a,7a,12a-trihydroxy-5b-cholest-24-enoyl-CoA hydratase / enoyl-CoA hydratase 2: HSD17B4.
4. 3alpha,7alpha,12alpha-Trihydroxy-5beta-24-oxocholestanoyl-CoA <=> Choloyl-CoA. Propanoyl-CoA + Choloyl-CoA <=> CoA + 3alpha,7alpha,12alpha-Trihydroxy-5beta-24-oxocholestanoyl-CoA (R03719, EC 2.3.1.176). Catalysed by sterol carrier protein 2: SCP2.
5. New starting compound: (25S)-3alpha,7alpha-Dihydroxy-5beta-cholestanoyl-CoA <=> (24E)-3alpha,7alpha-Dihydroxy-5beta-cholest-24-enoyl-CoA. (25S)-3alpha,7alpha-Dihydroxy-5beta-cholestanoyl-CoA + Acceptor <=> (24E)-3alpha,7alpha-Dihydroxy-5beta-cholest-24-enoyl-CoA + Reduced acceptor (R08740, EC 1.17.99.3). Catalysed by 3alpha,7alpha,12alpha-trihydroxy-5beta-cholestanoyl-CoA 24-hydroxylase: ACOX2.
6. (24E)-3alpha,7alpha-Dihydroxy-5beta-cholest-24-enoyl-CoA <=> (24R,25R)-3alpha,7alpha,24-Trihydroxy-5beta-cholestanoyl-CoA. (24E)-3alpha,7alpha-Dihydroxy-5beta-cholest-24-enoyl-CoA + H2O <=> (24R,25R)-3alpha,7alpha,24-Trihydroxy-5beta-cholestanoyl-CoA (R04809, EC 4.2.1.107). Catalysed by (3R)-3-hydroxyacyl-CoA dehydrogenase / 3a,7a,12a-trihydroxy-5b-cholest-24-enoyl-CoA hydratase / enoyl-CoA hydratase 2: HSD17B4.
7. (24R,25R)-3alpha,7alpha,24-Trihydroxy-5beta-cholestanoyl-CoA <=> 3alpha,7alpha-Dihydroxy-5beta-24-oxocholestanoyl-CoA. (24R,25R)-3alpha,7alpha,24-Trihydroxy-5beta-cholestanoyl-CoA + NAD+ <=> 3alpha,7alpha-Dihydroxy-5beta-24-oxocholestanoyl-CoA + NADH + H+ (R04810, EC 1.1.1.-). Catalysed by (3R)-3-hydroxyacyl-CoA dehydrogenase / 3a,7a,12a-trihydroxy-5b-cholest-24-enoyl-CoA hydratase / enoyl-CoA hydratase 2: HSD17B4.
8. 3alpha,7alpha-Dihydroxy-5beta-24-oxocholestanoyl-CoA <=> Chenodeoxycholoyl-CoA. Propanoyl-CoA + Chenodeoxycholoyl-CoA <=> CoA + 3alpha,7alpha-Dihydroxy-5beta-24-oxocholestanoyl-CoA (R04811, EC 2.3.1.176). Catalysed by sterol carrier protein 2: SCP2.

Reaction sequence 23:
1. L-Tryptophan <=> L-Formylkynurenine. L-Tryptophan + Oxygen <=> L-Formylkynurenine (R00678, EC 1.13.11.11, 1.13.11.52). Catalysed by tryptophan 2,3-dioxygenase: TDO2 (123023819); indoleamine 2,3-dioxygenase: 123027126.
2. L-Formylkynurenine <=> L-Kynurenine. L-Formylkynurenine + H2O <=> Formate + L-Kynurenine (R01959, EC 3.5.1.9). Catalysed by arylformamidase: AFMID (123018101).
3. L-Kynurenine <=> 3-Hydroxy-L-kynurenine. L-Kynurenine + Oxygen + NADPH + H+ <=> 3-Hydroxy-L-kynurenine + NADP+ + H2O (R01960, EC 1.14.13.9). Catalysed by kynurenine 3-monooxygenase: KMO (123024327).
4. 3-Hydroxy-L-kynurenine <=> 3-Hydroxyanthranilate. 3-Hydroxy-L-kynurenine + H2O <=> 3-Hydroxyanthranilate + L-Alanine (R02668, EC 3.7.1.3). Catalysed by kynureninase: KYNU (123027381).
5. 3-Hydroxyanthranilate <=> 2-Amino-3-carboxymuconate semialdehyde. 3-Hydroxyanthranilate + Oxygen <=> 2-Amino-3-carboxymuconate semialdehyde (R02665, EC 1.13.11.6). Catalysed by 3-hydroxyanthranilate 3,4-dioxygenase: HAAO (123022804).
6. 2-Amino-3-carboxymuconate semialdehyde <=> Quinolinate. Quinolinate + H2O <=> 2-Amino-3-carboxymuconate semialdehyde (R04293). Non-enzymatic.
7. Quinolinate <=> Nicotinate D-ribonucleotide. Nicotinate D-ribonucleotide + Diphosphate + CO2 <=> Quinolinate + 5-Phospho-alpha-D-ribose 1-diphosphate (R03348, EC 2.4.2.19). Catalysed by nicotinate-nucleotide pyrophosphorylase (carboxylating): QPRT (123032252).
8. Nicotinate D-ribonucleotide <=> Deamino-NAD+. ATP + Nicotinate D-ribonucleotide <=> Diphosphate + Deamino-NAD+ (R03005, EC 2.7.7.1, 2.7.7.18). Catalysed by nicotinamide mononucleotide adenylyltransferase: NMNAT3 (123024732), NMNAT2 (123027905), NMNAT1 (123031072).
9. Deamino-NAD+ <=> NAD+. ATP + Deamino-NAD+ + L-Glutamine + H2O <=> AMP + Diphosphate + NAD+ + L-Glutamate (R00257, EC 6.3.5.1). Catalysed by NAD+ synthase (glutamine-hydrolysing): NADSYN1 (123026719).

Reaction sequence 24 (genes listed for only part of it):
1. 4-Hydroxybenzoate + all-trans-Polyprenyl diphosphate <=> 4-Hydroxy-3-polyprenylbenzoate. all-trans-Polyprenyl diphosphate + 4-Hydroxybenzoate <=> 4-Hydroxy-3-polyprenylbenzoate + Diphosphate (R05000, EC 2.5.1.39). Catalysed by 4-hydroxybenzoate polyprenyltransferase: COQ2 (123023028).
2. 4-Hydroxy-3-polyprenylbenzoate <=> 3,4-Dihydroxy-5-polyprenylbenzoate. 4-Hydroxy-3-polyprenylbenzoate + 2 Reduced [2Fe-2S] ferredoxin + Oxygen + 2 H+ <=> 3,4-Dihydroxy-5-polyprenylbenzoate + 2 Oxidized [2Fe-2S] ferredoxin + H2O (R08770, EC 1.14.15.45). Catalysed by 4-hydroxy-3-polyprenylbenzoate 5-hydroxylase / 2-methoxy-6-polyprenylphenol 4-hydroxylase: COQ6 (123026857).
3. 3,4-Dihydroxy-5-polyprenylbenzoate <=> 3-Methoxy-4-hydroxy-5-polyprenylbenzoate. 3,4-Dihydroxy-5-polyprenylbenzoate + S-Adenosyl-L-methionine <=> 3-Methoxy-4-hydroxy-5-polyprenylbenzoate + S-Adenosyl-L-homocysteine (R08771, EC 2.1.1.114). Catalysed by polyprenyldihydroxybenzoate methyltransferase / 3-demethylubiquinol 3-O-methyltransferase: COQ3 (123022053).
4. 3-Methoxy-4-hydroxy-5-polyprenylbenzoate <=> 2-Polyprenyl-6-methoxyphenol. 3-Methoxy-4-hydroxy-5-polyprenylbenzoate <=> 2-Polyprenyl-6-methoxyphenol + CO2 (R08772, EC 4.1.1.130). Catalysed by 4-hydroxy-3-methoxy-5-polyprenylbenzoate decarboxylase: COQ4 (123028361).
5. 2-Polyprenyl-6-methoxyphenol <=> 2-Methoxy-6-all-trans-polyprenyl-1,4-benzoquinol. 2-Polyprenyl-6-methoxyphenol + 2 Reduced [2Fe-2S] ferredoxin + Oxygen + 2 H+ <=> 2-Methoxy-6-all-trans-polyprenyl-1,4-benzoquinol + 2 Oxidized [2Fe-2S] ferredoxin + H2O (R13426, EC 1.14.15.46). Catalysed by 4-hydroxy-3-polyprenylbenzoate 5-hydroxylase / 2-methoxy-6-polyprenylphenol 4-hydroxylase: COQ6.
6. 2-Methoxy-6-all-trans-polyprenyl-1,4-benzoquinol <=> 5-Methoxy-2-methyl-3-(all-trans-polyprenyl)benzene-1,4-diol. S-Adenosyl-L-methionine + 2-Methoxy-6-all-trans-polyprenyl-1,4-benzoquinol <=> S-Adenosyl-L-homocysteine + 5-Methoxy-2-methyl-3-(all-trans-polyprenyl)benzene-1,4-diol (R09737, EC 2.1.1.201). Catalysed by 2-methoxy-6-polyprenyl-1,4-benzoquinol methylase: COQ5 (123030373).
7. 5-Methoxy-2-methyl-3-(all-trans-polyprenyl)benzene-1,4-diol => 2-Polyprenyl-3-methyl-6-methoxy-1,4-benzoquinone. Reaction R13456. No gene is listed for this step.
8. 2-Polyprenyl-3-methyl-6-methoxy-1,4-benzoquinone <=> 2-Polyprenyl-3-methyl-5-hydroxy-6-methoxy-1,4-benzoquinone. 2-Polyprenyl-3-methyl-6-methoxy-1,4-benzoquinone + NADH + Oxygen <=> 2-Polyprenyl-3-methyl-5-hydroxy-6-methoxy-1,4-benzoquinone + NAD+ + H2O (R13408, EC 1.14.13.253). Catalysed by 3-demethoxyubiquinone 3-hydroxylase (NADH): COQ7 (123025119).
9. 2-Polyprenyl-3-methyl-5-hydroxy-6-methoxy-1,4-benzoquinone <=> Ubiquinone. 2-Polyprenyl-3-methyl-5-hydroxy-6-methoxy-1,4-benzoquinone + S-Adenosyl-L-methionine <=> Ubiquinone + S-Adenosyl-L-homocysteine (R08781, EC 2.1.1.64). Catalysed by polyprenyldihydroxybenzoate methyltransferase / 3-demethylubiquinol 3-O-methyltransferase: COQ3.

Reaction sequence 25:
1. D-Glucose 1-phosphate <=> UDP-glucose. UTP + D-Glucose 1-phosphate <=> Diphosphate + UDP-glucose (R00289, EC 2.7.7.9). Catalysed by UTP--glucose-1-phosphate uridylyltransferase: UGP2 (123035945).
2. UDP-glucose <=> UDP-glucuronate. Reaction R00286 (UGDH), as in step 1 of reaction sequence 18.
3. UDP-glucuronate <=> beta-D-Glucuronoside. Reaction R01383 (123024275), as in step 2 of reaction sequence 18.
4. beta-D-Glucuronoside <=> D-Glucuronate. Reaction R01478 (GUSB, KL), as in step 3 of reaction sequence 18.
5. D-Glucuronate <=> L-Gulonate. Reaction R01481 (AKR1A1), as in step 4 of reaction sequence 18.
6. L-Gulonate <=> L-Gulono-1,4-lactone. L-Gulono-1,4-lactone + H2O <=> L-Gulonate (R02933, EC 3.1.1.17). Catalysed by gluconolactonase: 123024855, 123033252.
7. L-Gulono-1,4-lactone => Ascorbate. L-Gulono-1,4-lactone + Oxygen <=> L-xylo-Hexulonolactone + Hydrogen peroxide (R03184, EC 1.1.3.8). Catalysed by L-gulonolactone oxidase: 123033611. Then: Ascorbate <=> L-xylo-Hexulonolactone (R00647). Non-enzymatic. Alternatively: L-Gulono-1,4-lactone + Oxygen <=> Ascorbate + Hydrogen peroxide (R10053, EC 1.1.3.8). Catalysed by L-gulonolactone oxidase: 123033611.

Reaction sequence 26:
1. L-Tryptophan <=> L-Formylkynurenine. Reaction R00678 (TDO2, 123027126), as in step 1 of reaction sequence 23.
2. L-Formylkynurenine <=> L-Kynurenine. Reaction R01959 (AFMID), as in step 2 of reaction sequence 23.
3. L-Kynurenine <=> 3-Hydroxy-L-kynurenine. Reaction R01960 (KMO), as in step 3 of reaction sequence 23.
4. 3-Hydroxy-L-kynurenine <=> 3-Hydroxyanthranilate. Reaction R02668 (KYNU), as in step 4 of reaction sequence 23.
5. 3-Hydroxyanthranilate <=> 2-Amino-3-carboxymuconate semialdehyde. Reaction R02665 (HAAO), as in step 5 of reaction sequence 23.
6. 2-Amino-3-carboxymuconate semialdehyde <=> 2-Aminomuconate semialdehyde. 2-Amino-3-carboxymuconate semialdehyde <=> 2-Aminomuconate semialdehyde + CO2 (R04323, EC 4.1.1.45). Catalysed by aminocarboxymuconate-semialdehyde decarboxylase: ACMSD (123027374).
7. 2-Aminomuconate semialdehyde <=> 2-Aminomuconate. 2-Aminomuconate semialdehyde + NAD+ + H2O <=> 2-Aminomuconate + H+ + NADH (R03889, EC 1.2.1.32). Catalysed by aminomuconate-semialdehyde dehydrogenase: ALDH8A1 (123032804).

Reaction sequence 27:
1. Acetyl-CoA <=> Acetoacetyl-CoA. Reaction R00238 (ACAT2, ACAT1, ACAA2, HADHB, ACAA1), as in step 28 of reaction sequence 2.
2. Acetoacetyl-CoA + Acetyl-CoA <=> (S)-3-Hydroxy-3-methylglutaryl-CoA. (S)-3-Hydroxy-3-methylglutaryl-CoA + CoA <=> Acetyl-CoA + H2O + Acetoacetyl-CoA (R01978, EC 2.3.3.10). Catalysed by hydroxymethylglutaryl-CoA synthase: HMGCS2 (123027984), HMGCS1 (123031354).
3. (S)-3-Hydroxy-3-methylglutaryl-CoA <=> (R)-Mevalonate. (R)-Mevalonate + CoA + 2 NADP+ <=> (S)-3-Hydroxy-3-methylglutaryl-CoA + 2 NADPH + 2 H+ (R02082, EC 1.1.1.34). Catalysed by hydroxymethylglutaryl-CoA reductase (NADPH): HMGCR (123031296).
4. (R)-Mevalonate <=> (R)-5-Phosphomevalonate. ATP + (R)-Mevalonate <=> ADP + (R)-5-Phosphomevalonate (R02245, EC 2.7.1.36). Catalysed by mevalonate kinase: MVK (123028541).
5. (R)-5-Phosphomevalonate <=> (R)-5-Diphosphomevalonate. ATP + (R)-5-Phosphomevalonate <=> ADP + (R)-5-Diphosphomevalonate (R03245, EC 2.7.4.2). Catalysed by phosphomevalonate kinase: PMVK (123032717).
6. (R)-5-Diphosphomevalonate <=> Isopentenyl diphosphate. ATP + (R)-5-Diphosphomevalonate <=> ADP + Orthophosphate + Isopentenyl diphosphate + CO2 (R01121, EC 4.1.1.33). Catalysed by diphosphomevalonate decarboxylase: MVD (123022390).
7. Isopentenyl diphosphate <=> Dimethylallyl diphosphate (R01123, EC 5.3.3.2). Catalysed by isopentenyl-diphosphate Delta-isomerase: IDI1 (123020704).

Reaction sequence 28:
1. Cholesterol <=> 20alpha-Hydroxycholesterol. Cholesterol + Oxygen + 2 H+ + 2 Reduced adrenal ferredoxin <=> 20alpha-Hydroxycholesterol + H2O + 2 Oxidized adrenal ferredoxin (R01454, EC 1.14.15.6). Catalysed by cholesterol monooxygenase (side-chain-cleaving): 123033771.
2. 20alpha-Hydroxycholesterol <=> 20alpha,22beta-Dihydroxycholesterol. 20alpha-Hydroxycholesterol + Oxygen + 2 Reduced adrenal ferredoxin + 2 H+ <=> 20alpha,22beta-Dihydroxycholesterol + H2O + 2 Oxidized adrenal ferredoxin (R04854, EC 1.14.15.6). Catalysed by cholesterol monooxygenase (side-chain-cleaving): 123033771.
3. From the substrate of step 1: Cholesterol <=> 22(R)-Hydroxycholesterol. Cholesterol + Oxygen + 2 Reduced adrenal ferredoxin + 2 H+ <=> 22(R)-Hydroxycholesterol + H2O + 2 Oxidized adrenal ferredoxin (R02723, EC 1.14.15.6). Catalysed by cholesterol monooxygenase (side-chain-cleaving): 123033771.
4. 22(R)-Hydroxycholesterol <=> 20alpha,22beta-Dihydroxycholesterol. 22(R)-Hydroxycholesterol + Oxygen + 2 Reduced adrenal ferredoxin + 2 H+ <=> 20alpha,22beta-Dihydroxycholesterol + H2O + 2 Oxidized adrenal ferredoxin (R04855, EC 1.14.15.6). Catalysed by cholesterol monooxygenase (side-chain-cleaving): 123033771.
5. 20alpha,22beta-Dihydroxycholesterol <=> Pregnenolone. 20alpha,22beta-Dihydroxycholesterol + Oxygen + 2 Reduced adrenal ferredoxin + 2 H+ <=> 4-Methylpentanal + Pregnenolone + 2 H2O + 2 Oxidized adrenal ferredoxin (R03933, EC 1.14.15.6). Catalysed by cholesterol monooxygenase (side-chain-cleaving): 123033771.
6. Pregnenolone <=> Progesterone. Pregnenolone + NAD+ <=> Progesterone + NADH + H+ (R02216, EC 1.1.1.145, 5.3.3.1). Catalysed by 3beta-hydroxy-Delta5-steroid dehydrogenase / steroid Delta-isomerase: 123033249.

Reaction sequence 29:
1. Pregnenolone <=> 17alpha-Hydroxypregnenolone. Pregnenolone + [Reduced NADPH---hemoprotein reductase] + Oxygen <=> 17alpha-Hydroxypregnenolone + [Oxidized NADPH---hemoprotein reductase] + H2O (R03783, EC 1.14.14.19). Catalysed by steroid 17alpha-monooxygenase / 17alpha-hydroxyprogesterone deacetylase: 123024050.
2. 17alpha-Hydroxypregnenolone <=> Dehydroepiandrosterone. 17alpha-Hydroxypregnenolone + [Reduced NADPH---hemoprotein reductase] + Oxygen <=> Dehydroepiandrosterone + Acetate + [Oxidized NADPH---hemoprotein reductase] + H2O (R08517, EC 1.14.14.32). Catalysed by steroid 17alpha-monooxygenase / 17alpha-hydroxyprogesterone deacetylase: 123024050.
3. Dehydroepiandrosterone <=> Androstenedione. Dehydroepiandrosterone + NAD+ <=> Androstenedione + NADH + H+ (R01837, EC 1.1.1.145, 5.3.3.1). Catalysed by 3beta-hydroxy-Delta5-steroid dehydrogenase / steroid Delta-isomerase: 123033249.
4. Androstenedione <=> 19-Hydroxyandrost-4-ene-3,17-dione. Androstenedione + [Reduced NADPH---hemoprotein reductase] + Oxygen <=> 19-Hydroxyandrost-4-ene-3,17-dione + [Oxidized NADPH---hemoprotein reductase] + H2O (R01840, EC 1.14.14.14). Catalysed by aromatase: 123027699.

The pathway described above: Metabolic pathways - Varanus komodoensis (Komodo dragon)
KEGG pathway vko01100
